Cofactor and Prosthetic Group Biosynthesis in an organism or community that the file does not name
Subsystem of ThominisUnknown (maureencarey/paradigm), a genome-scale metabolic model of an organism or community that the file does not name. It holds 39 reactions and 39 genes.
The model file names no subsystems; reactions are grouped by the subsystem or pathway that their identifiers have in BiGG, VMH, KEGG or MetaCyc, so a group may be only a fragment of its pathway.

- D-Erythrose 4-phosphate + H2O + NAD+ => 4-Phospho-D-erythronate + 2 H+ + NADH in the cytoplasm. Erythrose 4-phosphate dehydrogenase (EC 1.2.1.72), encoded by THOM_1964-t26_1-p1.
- ATP + L-Glutamate + TRNA (Glu) => AMP + L-Glutamyl-tRNA(Glu) + Diphosphate in the cytoplasm. Glutamyl-tRNA synthetase (EC 6.1.1.24, 6.1.1.17), encoded by THOM_1707-t26_1-p1.
- Oxidized glutathione + H+ + NADPH => 2 Reduced glutathione + NADP+ in the cytoplasm. Glutathione oxidoreductase (EC 1.8.1.7), encoded by THOM_1946-t26_1-p1 or THOM_0914 or THOM_2185 or THOM_1670 or THOM_0665-t26_1-p1.
- Formaldehyde + Reduced glutathione => Hydroxymethylglutathione in the cytoplasm. Formaldehyde glutathione ligase (spontaneous) (EC 4.4.1.22), encoded by THOM_2647.
- ATP + H+ + MoaD Protein with carboxylate => MoaD Protein with bound AMP + Diphosphate in the cytoplasm. Molybdopterin synthase sulfurylase, encoded by THOM_2535-t26_1-p1.
- IscS with bound sulfur + MoaD Protein with bound AMP + NADH => AMP + IscS sulfur acceptor protein + MoaD Protein with thiocarboxylate + NAD+ in the cytoplasm. MoaD sulfuration (nadh, assumed), encoded by THOM_0306-t26_1-p1.
- L-Cysteine + IscS sulfur acceptor protein => L-Alanine + IscS with bound sulfur in the cytoplasm. ISC Cysteine desulfuration, encoded by THOM_0306-t26_1-p1.
- L-Alanine + Pimeloyl-[acyl-carrier protein] => 8-Amino-7-oxononanoate + Acyl carrier protein + CO2 in the cytoplasm. 8-amino-7-oxononanoate synthase (EC 2.3.1.47), encoded by THOM_1335-t26_1-p1.
- L-Alanine + H+ + Pimeloyl-CoA => 8-Amino-7-oxononanoate + CO2 + CoA in the cytoplasm. 8-amino-7-oxononanoate synthase (EC 2.3.1.47), encoded by THOM_1335-t26_1-p1.
- L-Alanine + Pyridoxal 5'-phosphate => Pyridoxamine 5'-phosphate + Pyruvate in the cytoplasm. Alanine transaminase, encoded by THOM_2625-t26_1-p1.
- H2O + O2 + Pyridoxamine 5'-phosphate => Hydrogen peroxide + Ammonium + Pyridoxal 5'-phosphate in the cytoplasm. Pyridoxamine 5'-phosphate oxidase (EC 1.4.3.5), encoded by THOM_0900-t26_1-p1.
- D-Alanine + Pyridoxal 5'-phosphate => Pyridoxamine 5'-phosphate + Pyruvate in the cytoplasm. D-alanine transaminase, encoded by THOM_2625-t26_1-p1.
- Glyceraldehyde 3-phosphate + H+ + Pyruvate => CO2 + 1-deoxy-D-xylulose 5-phosphate in the cytoplasm. 1-deoxy-D-xylulose 5-phosphate synthase (EC 2.2.1.7), encoded by THOM_2525-t26_1-p1.
- ATP + L-Cysteine + 1-deoxy-D-xylulose 5-phosphate + L-Tyrosine => 4-Hydroxy-benzyl alcohol + 4-Methyl-5-(2-phosphoethyl)-thiazole + L-Alanine + AMP + CO2 + H2O + H+ + Diphosphate in the cytoplasm. Thiazole phosphate synthesis, encoded by (THOM_0306-t26_1-p1 and THOM_0999-t26_1-p1) or THOM_0306-t26_1-p1 or THOM_0999-t26_1-p1 or THOM_2027-t26_1-p1.
- ATP + Dehydroglycine + 1-deoxy-D-xylulose 5-phosphate + H+ + IscS with bound sulfur + NADPH => 4-Methyl-5-(2-phosphoethyl)-thiazole + AMP + CO2 + 2 H2O + IscS sulfur acceptor protein + NADP+ + Diphosphate in the cytoplasm. Thiazole phosphate synthesis, encoded by (THOM_0306-t26_1-p1 and THOM_0999-t26_1-p1) or THOM_0306-t26_1-p1 or THOM_0999-t26_1-p1.
- FADH2 + 2 Fe2+ + 2 IscS with bound sulfur + IscU scaffold protein => FAD + 6 H+ + 2 IscS sulfur acceptor protein + IscU with bound [2Fe-2S] cluster in the cytoplasm. ISC [2Fe-2S] Synthesis, encoded by (THOM_0306-t26_1-p1 and THOM_2800-t26_1-p1) or THOM_0306-t26_1-p1 or THOM_2800-t26_1-p1.
- FADH2 + 2 Fe2+ + 2 IscS with bound sulfur + IscU with bound [2Fe-2S] cluster => FAD + 6 H+ + 2 IscS sulfur acceptor protein + IscU with two bound [2Fe-2S] clusters in the cytoplasm. ISC [2Fe-2S] Synthesis II, encoded by (THOM_0306-t26_1-p1 and THOM_2800-t26_1-p1) or THOM_0306-t26_1-p1 or THOM_2800-t26_1-p1.
- FADH2 + 2 H+ + IscU with two bound [2Fe-2S] clusters => FAD + IscU with bound [4Fe-4S] cluster in the cytoplasm. ISC [4Fe-4S] Reduction, encoded by THOM_2800-t26_1-p1.
- 4 H+ + IscU with bound [4Fe-4S] cluster => [4Fe-4S] iron-sulfur cluster + IscU scaffold protein in the cytoplasm. ISC [4Fe-4S] Transfer, encoded by THOM_2800-t26_1-p1.
- [2Fe-1S] desulfurated iron-sulfur cluster + IscS with bound sulfur + IscU scaffold protein => 4 H+ + IscS sulfur acceptor protein + IscU with bound [2Fe-2S] cluster in the cytoplasm. ISC [2Fe-2S] regeneration, encoded by (THOM_0306-t26_1-p1 and THOM_2800-t26_1-p1) or THOM_0306-t26_1-p1 or THOM_2800-t26_1-p1.
- 4 H+ + IscU with bound [2Fe-2S] cluster => [2Fe-2S] iron-sulfur cluster + IscU scaffold protein in the cytoplasm. ISC [2Fe-2S] Transfer, encoded by THOM_2800-t26_1-p1.
- ATP + (R)-Pantothenate => D-4'-Phosphopantothenate + ADP + H+ in the cytoplasm. Pantothenate kinase (EC 2.7.1.33), encoded by THOM_2001-t26_1-p1.
- H+ + NADPH + 3-Oxo-glutaryl-[acyl-carrier protein] methyl ester => 3-Hydroxyglutaryl-[acyl-carrier protein] methyl ester + NADP+ in the cytoplasm. 3-Oxo-glutaryl-[ACP] methyl ester reductase, encoded by THOM_1225-t26_1-p1.
- H+ + NADPH + 3-Oxo-pimeloyl-[acyl-carrier protein] methyl ester => 3-Hydroxypimeloyl-[acyl-carrier protein] methyl ester + NADP+ in the cytoplasm. 3-Oxo-pimeloyl-[ACP] methyl ester reductase, encoded by THOM_1225-t26_1-p1.
- 2,3-Dihydro-2,3-dihydroxybenzoate + NAD+ => 2,3-Dihydroxybenzoate + H+ + NADH in the cytoplasm. 2,3-dihydro-2,3-dihydroxybenzoate dehydrogenase (EC 1.3.1.28), encoded by THOM_1225-t26_1-p1.
- 7,8-Dihydrofolate + H+ + NADPH => NADP+ + 5,6,7,8-Tetrahydrofolate in the cytoplasm. Dihydrofolate reductase (EC 1.5.1.3), encoded by THOM_1277-t26_1-p1 or THOM_1340-t26_1-p1.
- ATP + L-Cysteine + L-Glutamate => ADP + Gamma-L-Glutamyl-L-cysteine + H+ + Phosphate in the cytoplasm. Gamma-glutamylcysteine synthetase (EC 6.3.2.2), encoded by THOM_3172-t26_1-p1.
- Geranyl diphosphate + Isopentenyl diphosphate => Farnesyl diphosphate + Diphosphate in the cytoplasm. Geranyltranstransferase (EC 2.5.1.10), encoded by THOM_1286-t26_1-p1.
- 2-Amino-4-hydroxy-6-(erythro-1,2,3-trihydroxypropyl)dihydropteridine triphosphate + H2O => Dihydroneopterin monophosphate + H+ + Diphosphate in the cytoplasm. Dihydroneopterin triphosphate pyrophosphatase (EC 3.6.1.67), encoded by THOM_0241-t26_1-p1 or THOM_1969-t26_1-p1.
- Dihydroneopterin monophosphate + H2O => Dihydroneopterin + Phosphate in the cytoplasm. Dihydroneopterin monophosphate dephosphorylase (EC 3.6.1.-), encoded by THOM_0241-t26_1-p1 or THOM_1969-t26_1-p1.
- O2 + Pyridoxine 5'-phosphate => Hydrogen peroxide + Pyridoxal 5'-phosphate in the cytoplasm. Pyridoxine 5'-phosphate oxidase (EC 1.4.3.5), encoded by THOM_0900-t26_1-p1.
- Guanosine 3'-diphosphate 5'-triphosphate + H2O => H+ + Phosphate + Guanosine 3',5'-bis(diphosphate) in the cytoplasm. Guanosine-5'-triphosphate,3'-diphosphate diphosphatase (EC 3.6.1.40, 3.6.1.11), encoded by THOM_0249.
- H2O + Thiamine diphosphate => H+ + Phosphate + Thiamin monophosphate in the cytoplasm. Thiamin pyrophosphatase (EC 3.6.1.-, 3.6.1.15), encoded by THOM_0342 or THOM_1016 or THOM_1709 or THOM_2095 or THOM_2195 or THOM_2359 or THOM_3014 or THOM_3087 or THOM_3231.
- ATP + NAD+ => ADP + H+ + NADP+ in the cytoplasm. NAD kinase (EC 2.7.1.23), encoded by THOM_1313.
- ATP + H+ + Pantetheine 4'-phosphate => Dephospho-CoA + Diphosphate in the cytoplasm. Pantetheine-phosphate adenylyltransferase (EC 2.7.7.3), encoded by THOM_2080.
- ATP + Dephospho-CoA => ADP + CoA + H+ in the cytoplasm. Dephospho-CoA kinase (EC 2.7.1.24), encoded by THOM_0361-t26_1-p1.
- D-biotin d-sulfoxide + H+ + NADPH => Biotin + H2O + NADP+ in the cytoplasm. Biotin sulfoxide reductase (EC 1.-.-.-), encoded by THOM_2158.
- H2O + NAD+ => AMP + 2 H+ + NMN in the extracellular. NAD diphosphatase (extracellular) (EC 3.6.1.22, 3.6.1.9), no gene assigned.
- H2O + NAD+ => ADPribose + H+ + Nicotinamide in the cytoplasm. NAD nucleosidase (EC 3.5.1.-, 3.2.2.5, 3.2.2.6), no gene assigned.